BPE_RA11 (Devlin-Moyer/macaw): 3,3'-dithiodipropanoate degradation
Organism: an organism or community that the file does not name
3 reactions and 5 genes.

reaction | equation | compartment | EC | gene rule | PMID
RXN-15365: 3,3'-dithiodipropionate dehydrogenase | 3,3'-dithiodipropanoate + NADH + H+ => 2 3-mercaptopropanoate + NAD+ | system | - | BP0618 or BP0995 | 23354747
RXN-15364: 3-mercaptopropionate dioxygenase | 3-mercaptopropanoate + oxygen => 3-sulfinopropionate + H+ | system | - | BP3320 | 23354747
RXN-15363: 3-sulfinopropionyl-CoA synthetase | ATP + CoA + 3-sulfinopropionate => ADP + 3-sulfinopropanoyl-CoA + phosphate | system | - | BP2540 or BP2541 | 23354747

Genes: BP2540, BP2541, BP0618, BP0995, BP3320